Result_N_pharaonis_iOG654 (ankueken/SCC), a genome-scale metabolic model of an organism or community that the file does not name: subsystems with one or two reactions
The model file names no subsystems; reactions are grouped by the subsystem or pathway that their identifiers have in BiGG, VMH, KEGG or MetaCyc, so a group may be only a fragment of its pathway.

Carbon fixation pathways in prokaryotes
- Acetyl-CoA + Oxaloacetate -> (3S)-Citryl-CoA. (3S)-Citryl-CoA oxaloacetate-lyase, no gene assigned.

Streptomycin biosynthesis
- D-Glucose 1-phosphate + dTTP <-> Pyrophosphate + dTDPglucose. 2.7.7.24, no gene assigned.

Tryptophan metabolism
- Indole-3-acetamide + H2O <-> NH3 + Indole-3-acetate + H+. Indole-3-acetamide amidohydrolase, no gene assigned.
- Reduced flavoprotein + Oxygen + Melatonin + H+ <-> Oxidized flavoprotein + H2O + 6-Hydroxymelatonin. Substrate,reduced-flaboprotein:oxygen oxidoreductase, no gene assigned.

gluconeogenesis III
- H2O + alpha-D-Glucose 6-phosphate -> Orthophosphate + D-Glucose. D-Glucose-6-phosphate phosphohydrolase, no gene assigned.

Cyanoamino acid metabolism
- H2O + Formamide -> NH3 + Formate + H+. Formamide amidohydrolase, no gene assigned.

superpathway of branched chain amino acid biosynthesis
- NADP+ + (R)-2,3-Dihydroxy-3-methylbutanoate <-> NADPH + (S)-2-Acetolactate + H+. 1.1.1.86, no gene assigned.

Fatty acid biosynthesis
- Hexadecanoic acid + CoA + ATP <-> Pyrophosphate + AMP + H+ + Palmitoyl-CoA. Palmitate:CoA ligase (AMP-forming), no gene assigned.

Sulfur metabolism
- Thioredoxin + 3'-Phosphoadenylyl sulfate -> Oxidized thioredoxin + Adenosine 3',5'-bisphosphate + 2 H+ + Sulfite. Adenosine 3',5'-bisphosphate,sulfite:oxidized-thioredoxin, no gene assigned.
- 6 Reduced ferredoxin + H+ + Sulfite -> 6 Oxidized ferredoxin + 3 H2O + Hydrogen sulfide. 1.8.7.1, no gene assigned.

unsaturated, even numbered fatty acid beta-oxidation
- H2O + Crotonoyl-CoA <-> 3-Hydroxybutanoyl-CoA. 4.2.1.17, no gene assigned.

Steroid biosynthesis
- 2 trans,trans-Farnesyl diphosphate -> Pyrophosphate + Presqualene diphosphate + H+. Farnesyl-diphosphate:farnesyl-diphosphate farnesyltransferase, no gene assigned.
- NADPH + Presqualene diphosphate -> Pyrophosphate + NADP+ + Squalene + H+. Presqualene diphosphate:farnesyl-diphosphate farnesyltransferase, no gene assigned.

Toluene degradation
- NAD+ + (Hydroxymethylphenyl)succinyl-CoA <-> NADH + Benzoylsuccinyl-CoA + H+. (3S)-3-Hydroxyacyl-CoA:NAD+ oxidoreductase, no gene assigned.

Amino sugar and nucleotide sugar metabolism
- D-Glucosamine 6-phosphate + Acetyl-CoA -> CoA + N-Acetyl-D-glucosamine 6-phosphate. Acetyl-CoA:D-glucosamine-6-phosphate N-acetyltransferase, no gene assigned.

Tyrosine metabolism
- L-Tyrosine + H+ -> CO2 + Tyramine. 4.1.1.25, no gene assigned.

L-lysine biosynthesis I
- L-Aspartate 4-semialdehyde + Pyruvate <-> 2 H2O + L-2,3-Dihydrodipicolinate. L-Aspartate-4-semialdehyde hydro-lyase (adding pyruvate and, no gene assigned.

Synthesis and degradation of ketone bodies
- CoA + (S)-3-Hydroxy-3-methylglutaryl-CoA + H+ <-> H2O + Acetoacetyl-CoA + Acetyl-CoA. (S)-3-Hydroxy-3-methylglutaryl-CoA acetoacetyl-CoA-lyase, no gene assigned.
- Succinyl-CoA + Acetoacetate <-> Acetoacetyl-CoA + Succinate. Succinyl-CoA:3-oxo-acid CoA-transferase, no gene assigned.

Taurine and hypotaurine metabolism
- Orthophosphate + Acetyl-CoA <-> Acetyl phosphate + CoA. Acetyl-CoA:orthophosphate acetyltransferase, no gene assigned.

Retinol metabolism
- Oxygen + beta-Carotene -> 2 Retinal. beta-Carotene:oxygen 15,15'-oxidoreductase (bond-cleaving), no gene assigned.

Carbon fixation in photosynthetic organisms
- CO2 + H2O + D-Ribulose 1,5-bisphosphate -> 2 3-Phospho-D-glycerate + 2 H+. 4.1.1.39, no gene assigned.

Pentose and glucuronate interconversions
- D-Glucose 1-phosphate + UTP <-> Pyrophosphate + UDPglucose. UTP:alpha-D-glucose-1-phosphate uridylyltransferase, no gene assigned.
- H2O + 2 NAD+ + UDPglucose <-> 2 NADH + 3 H+ + UDPglucuronate. UDPglucose:NAD+ oxidoreductase, no gene assigned.

(aminomethyl)phosphonate degradation
- Pyrophosphate + H2O -> 2 Orthophosphate. 3.6.1.1, no gene assigned.

superoxide radicals degradation
- 2 H+ + 2 O2. <-> Oxygen + H2O2. Superoxide:superoxide oxidoreductase, no gene assigned.